ST32124_grampos_2022gapclosed (jeremymchacon/comets_protocols): ATP-driven transport
Organism: an organism or community that the file does not name
4 reactions and 13 genes.
The model file names no subsystems; reactions are grouped by the subsystem or pathway that their identifiers have in BiGG, VMH, KEGG or MetaCyc, so a group may be only a fragment of its pathway.

1. L-arginine transport via ABC system (ARGabc), EC 3.6.3.21
   ATP [cytosol] + H2O [cytosol] + L-Arginine [extracellular space] → ADP [cytosol] + L-Arginine [cytosol] + H+ [cytosol] + Phosphate [cytosol]
   Genes: G_ST2760741133 or ST2760743580 or (G_ST2760739981 and ST2760741133 and ST2760741135)

2. L-lysine transport via ABC system (LYSabc), EC 3.6.3.21
   ATP [cytosol] + H2O [cytosol] + L-Lysine [extracellular space] → ADP [cytosol] + H+ [cytosol] + L-Lysine [cytosol] + Phosphate [cytosol]
   Genes: ST2760743580

3. Raffinose transport via ABC system (import) (RAFFabc)
   ATP [cytosol] + H2O [cytosol] + Raffinose [extracellular space] → ADP [cytosol] + H+ [cytosol] + Phosphate [cytosol] + Raffinose [cytosol]
   Genes: G_ST2760740710 and ST2760740711

4. L-threonine transport via ABC system (THRabc)
   ATP [cytosol] + H2O [cytosol] + L-Threonine [extracellular space] → ADP [cytosol] + H+ [cytosol] + Phosphate [cytosol] + L-Threonine [cytosol]
   Genes: (G_ST2760738006 and ST2760740962 and ST2760740963) or (G_ST2760740963 and ST2760740964 and ST2760740965)